Flavonoid, isoflavonoid, and polyphenol metabolism in Escherichia coli 2 4168
Subsystem of AGORA2 Escherichia coli 2 4168, a genome-scale metabolic model of Escherichia coli 2 4168, version 2.01. It holds 23 reactions and 20 genes.

1. S-Adenosyl-L-methionine:zymosterol C-methyltransferase
   S-Adenosyl-L-methionine + zymosterol ⇌ S-Adenosyl-L-homocysteine + Fecosterol + H+  (cytosol)
   Genes: WP_000816232.1 or EC24168_RS13380

2. S-Adenosyl-L-methionine: Cycloartenol Methyltransferase
   S-Adenosyl-L-methionine + Cycloartenol ⇌ 24-Methylenecycloartanol + S-Adenosyl-L-homocysteine + H+  (cytosol)
   Genes: WP_000816232.1 or EC24168_RS13380

3. S-Adenosyl-L-methionine:cytochrome-c-L-lysine N6-methyltransferase
   Protein N6,N6-dimethyl-L-lysine + S-Adenosyl-L-methionine ⇌ Protein N6,N6,N6-trimethyl-L-lysine + S-Adenosyl-L-homocysteine  (cytosol)
   Genes: EC24168_RS16190

4. S-Adenosyl-L-methionine:calmodulin-L-lysine N6-methyltransferase
   S-Adenosyl-L-methionine + Calmodulin L-lysine ⇌ S-Adenosyl-L-homocysteine + Calmodulin N6-methyl-L-lysine + H+  (cytosol)
   Genes: EC24168_RS16190

5. S-adenosyl-L-methionine:16-methoxy-2,3-dihydro-3-hydroxytabersonine N-methyltransferase
   16-Methoxy-2,3-dihydro-3-hydroxytabersonine + S-Adenosyl-L-methionine ⇌ S-Adenosyl-L-homocysteine + Deacetoxyvindoline + H+  (cytosol)
   Genes: EC24168_RS05260 or WP_000805451.1

6. S-Adenosyl-L-methionine:5,7,4-trihydroxyflavone 4-O-methyltransferase
   S-Adenosyl-L-methionine + Apigenin ⇌ Acacetin + S-Adenosyl-L-homocysteine + H+  (cytosol)
   Genes: EC24168_RS18980 or WP_000098896.1

7. hydroxycinnamoyl-CoA:anthocyanidin 3,5-diglucoside 5-O-glucoside-6-O-hydroxycinnamoyltransferase
   Caffeoyl-CoA + Pelargonidin 3,5-di-beta-D-glucoside ⇌ CoA + H+ + Pelargonidin 3-glucoside 5-caffeoylglucoside  (cytosol)
   Genes: EC24168_RS08860

8. hydroxycinnamoyl-CoA:anthocyanidin 3,5-diglucoside 5-O-glucoside-6-O-hydroxycinnamoyltransferase
   Caffeoyl-CoA + Delphinidin 3,5-diglucoside ⇌ CoA + Delphinidin 3-glucoside 5-caffoyl-glucoside + H+  (cytosol)
   Genes: EC24168_RS08860

9. hydroxycinnamoyl-CoA:anthocyanidin 3,5-diglucoside 5-O-glucoside-6-O-hydroxycinnamoyltransferase
   4-coumaroyl-CoA(4-) + Pelargonidin 3,5-di-beta-D-glucoside ⇌ Pelargonidin 3-O-beta-D-glucoside 5-O-(6-coumaroyl-beta-D-glucoside) + CoA  (cytosol)
   Genes: EC24168_RS08860

10. hydroxycinnamoyl-CoA:anthocyanidin 3,5-diglucoside 5-O-glucoside-6-O-hydroxycinnamoyltransferase
   4-coumaroyl-CoA(4-) + Delphinidin 3,5-diglucoside ⇌ Delphinidin 3-O-beta-D-glucoside 5-O-(6-coumaroyl-beta-D-glucoside) + CoA  (cytosol)
   Genes: EC24168_RS08860

11. hydroxycinnamoyl-CoA:anthocyanidin 3,5-diglucoside 5-O-glucoside-6-O-hydroxycinnamoyltransferase
   Caffeoyl-CoA + Cyanin ⇌ Cyanidin 3-glucoside 5-caffeoylglucoside + CoA + H+  (cytosol)
   Genes: EC24168_RS08860

12. hydroxycinnamoyl-CoA:anthocyanidin 3,5-diglucoside 5-O-glucoside-6-O-hydroxycinnamoyltransferase
   4-coumaroyl-CoA(4-) + Cyanin ⇌ Cyanidin 3-O-beta-D-glucoside 5-O-(6-coumaroyl-beta-D-glucoside) + CoA  (cytosol)
   Genes: EC24168_RS08860

13. Kievitone-hydrate hydro-lyase
   Kievitone hydrate ⇌ H2O + Kievitone  (cytosol)
   Genes: EC24168_RS00710

14. 4-Methylumbelliferyl-acetate acylhydrolase
   4-Methylumbelliferyl acetate + H2O ⇌ Acetate + H+ + Hymecromone  (cytosol)
   Genes: WP_000801813.1 or EC24168_RS20485

15. Malonyl-CoA:anthranilate N-malonyltransferase
   anthranilate + Malonyl-CoA ⇌ CoA + N-Malonylanthranilate  (cytosol)
   Genes: EC24168_RS05125 or WP_001186659.1

16. (R)-mandelate:NAD+ 2-oxidoreductase
   NAD+ + (R)-Mandelate ⇌ Benzoylformate + H+ + NADH  (cytosol)
   Genes: WP_000799956.1 or EC24168_RS10380

17. quercetin:oxygen 2,3-oxidoreductase (decyclizing)
   O2 + Quercetin ⇌ 2-Protocatechoylphloroglucinolcarboxylate + carbon monoxide  (cytosol)
   Genes: WP_000639811.1

18. (R)-(+)-Citronellal:NAD+ Oxidoreductase
   H2O + NAD+ + (R)-(+)-Citronellal ⇌ Citronellate + 2 H+ + NADH  (cytosol)
   Genes: WP_000799956.1 or EC24168_RS10380

19. (S)-(-)-Citronellal:NAD+ Oxidoreductase
   H2O + NAD+ + (S)-3,7-Dimethyloct-6-enal ⇌ Citronellate + 2 H+ + NADH  (cytosol)
   Genes: WP_000799956.1 or EC24168_RS10380

20. thiomorpholine-3-carboxylate:NADP+ 5,6-oxidoreductase
   NADP+ + Thiomorpholine 3-carboxylate ⇌ 3,4-Dehydrothiomorpholine-3-carboxylate + H+ + NADPH  (cytosol)
   Genes: EC24168_RS02520 or WP_001028083.1

21. thiomorpholine-3-carboxylate:NAD+ 5,6-oxidoreductase
   NAD+ + Thiomorpholine 3-carboxylate ⇌ 3,4-Dehydrothiomorpholine-3-carboxylate + H+ + NADH  (cytosol)
   Genes: EC24168_RS02520 or WP_001028083.1

22. violaxanthin-neoxanthin isomerase (epoxide-opening)
   Violaxanthin ⇌ Neoxanthin  (cytosol)
   Genes: EC24168_RS05905 or EC24168_RS03655

23. violaxanthin-neoxanthin isomerase (epoxide-opening)
   9-cis-Neoxanthin ⇌ 9-cis-Violaxanthin  (cytosol)
   Genes: EC24168_RS05905 or EC24168_RS03655

Genes: WP_000816232.1, EC24168_RS13380, EC24168_RS16190, EC24168_RS08860, EC24168_RS00710, WP_000801813.1, EC24168_RS20485, EC24168_RS05125, WP_001186659.1, EC24168_RS05260, WP_000805451.1, WP_000799956.1, EC24168_RS10380, WP_000639811.1, EC24168_RS18980, WP_000098896.1, EC24168_RS02520, WP_001028083.1, EC24168_RS05905, EC24168_RS03655